One subsystem of Path2Models BMID000000141505, a genome-scale metabolic model of Citrobacter koseri (strain ATCC BAA-895 / CDC 4225-83 / SGSC4696): 27 reactions and 29 genes.
The model assigns no subsystems; reactions are grouped by the KEGG pathway of their KEGG reaction, so a group may be only a fragment of its pathway. Arrows are two-way because the pipeline did not curate directions.

- (6R)-5,10-methylenetetrahydrofolate + dUMP ⇌ dTMP + dihydrofolate(2-) in the intracellular. 5,10-Methylenetetrahydrofolate:dUMP C-methyltransferase (EC 2.1.1.45), encoded by thyA [CKO_04194] or MetaCyc_GJ8L_4183_MONOMER. KEGG R02101.
- H(+) + NADH(2-) + dihydrofolate(2-) ⇌ (6S)-5,6,7,8-tetrahydrofolate + NAD(+) in the intracellular. 5,6,7,8-tetrahydrofolate:NAD+ oxidoreductase (EC 1.5.1.3), encoded by folM [CKO_01615] or folA [CKO_03333]. KEGG R00936.
- H(+) + NADH(2-) + folate ⇌ dihydrofolate(2-) + NAD(+) in the intracellular. dihydrofolate:NAD+ oxidoreductase (EC 1.5.1.3), encoded by folA [CKO_03333]. KEGG R02235.
- H(+) + dihydrofolate(2-) + NADPH ⇌ NADP(+) + (6S)-5,6,7,8-tetrahydrofolate in the intracellular. 5,6,7,8-tetrahydrofolate:NADP+ oxidoreductase (EC 1.5.1.3), encoded by folM [CKO_01615] or folA [CKO_03333] or MetaCyc_GJ8L_3326_MONOMER. KEGG R00939.
- H(+) + NADPH + folate ⇌ dihydrofolate(2-) + NADP(+) in the intracellular. dihydrofolate:NADP+ oxidoreductase (EC 1.5.1.3), encoded by folA [CKO_03333]. KEGG R02236.
- H(+) + (6R)-5,10-methylenetetrahydrofolate + NADPH ⇌ 5-methyltetrahydrofolate(2-) + NADP(+) in the intracellular. 5-methyltetrahydrofolate:NADP+ oxidoreductase (EC 1.5.1.20, 1.7.99.5), encoded by metF [CKO_03051]. KEGG R01224.
- L-methionine zwitterion + (6S)-5,6,7,8-tetrahydrofolate ⇌ homocysteine zwitterion + 5-methyltetrahydrofolate(2-) in the intracellular. 5-Methyltetrahydrofolate:L-homocysteine S-methyltransferase (EC 2.1.1.13, 2.1.1.14), encoded by metH [CKO_03902] or metE [CKO_00171] or CKO_RS06690 [CKO_01563] or mmuM [CKO_02822] or CKO_RS12530 [CKO_02941] or MetaCyc_GJ8L_3893_MONOMER. KEGG R00946.
- H(+) + NADH(2-) + (6R)-5,10-methylenetetrahydrofolate ⇌ 5-methyltetrahydrofolate(2-) + NAD(+) in the intracellular. 5-methyltetrahydrofolate:NAD+ oxidoreductase (EC 1.5.1.20), encoded by metF [CKO_03051] or MetaCyc_GJ8L_3044_MONOMER. KEGG R07168.
- 2 H(+) + 2 reduced ferredoxin + (6R)-5,10-methylenetetrahydrofolate ⇌ 2 oxidized ferredoxin + 5-methyltetrahydrofolate(2-) in the intracellular. 5-methyltetrahydrofolate:ferredoxin oxidoreductase (EC 1.5.7.1), encoded by metF [CKO_03051] or MetaCyc_GJ8L_3044_MONOMER. KEGG R01217.
- H(+) + 5-methyltetrahydrofolate(2-) + dimethyl sulfide ⇌ trimethylsulfonium + (6S)-5,6,7,8-tetrahydrofolate in the intracellular. Trimethylsulfonium:tetrahydrofolate N-methyltransferase (EC 2.1.1.19), no gene assigned. KEGG R02573.
- H(+) + N(2)-formyl-N(1)-(5-phospho-D-ribosyl)glycinamide(2-) + (6S)-5,6,7,8-tetrahydrofolate ⇌ 10-formyltetrahydrofolate(2-) + N(1)-(5-phospho-D-ribosyl)glycinamide(1-) in the intracellular. 10-Formyltetrahydrofolate:5'-phosphoribosylglycinamide formyltransferase (EC 2.1.2.2), encoded by purN [CKO_00289] or purT [CKO_01117] or purH [CKO_02983] or MetaCyc_GJ8L_289_MONOMER. KEGG R04325.
- 10-formyltetrahydrofolate(2-) + 5-amino-1-(5-phospho-D-ribosyl)imidazole-4-carboxamide(2-) ⇌ 5-formamido-1-(5-phospho-D-ribosyl)imidazole-4-carboxamide(2-) + (6S)-5,6,7,8-tetrahydrofolate in the intracellular. 10-Formyltetrahydrofolate:5'-phosphoribosyl-5-amino-4-imidazolecarboxamide formyltransferase (EC 2.1.2.3), encoded by purH [CKO_02983] or purN [CKO_00289] or purT [CKO_01117] or MetaCyc_GJ8L_2975_MONOMER. KEGG R04560.
- (6R)-5,10-methylenetetrahydrofolate + H2O + glycine ⇌ L-serine + (6S)-5,6,7,8-tetrahydrofolate in the intracellular. 5,10-Methylenetetrahydrofolate:glycine hydroxymethyltransferase (EC 2.1.2.1), encoded by glyA [CKO_00237] or gcvT [CKO_04269] or MetaCyc_GJ8L_237_MONOMER or MetaCyc_GJ8L_2207_MONOMER. KEGG R00945.
- NH4(+) + dihydrolipoylprotein + (6R)-5,10-methylenetetrahydrofolate ⇌ (6S)-5,6,7,8-tetrahydrofolate + S(8)-aminomethyldihydrolipoylprotein in the intracellular. S-aminomethyldihydrolipoylprotein:(6S)-tetrahydrofolate aminomethyltransferase (ammonia-forming) (EC 2.1.2.10), encoded by gcvT [CKO_04269] or glyA [CKO_00237]. KEGG R04125.
- H2O + 10-formyltetrahydrofolate(2-) ⇌ H(+) + formate + (6S)-5,6,7,8-tetrahydrofolate in the intracellular. 10-Formyltetrahydrofolate amidohydrolase (EC 3.5.1.10), encoded by purU [CKO_01310] or MetaCyc_GJ8L_1307_MONOMER. KEGG R00944.
- ATP + formate + (6S)-5,6,7,8-tetrahydrofolate ⇌ 10-formyltetrahydrofolate(2-) + ADP + phosphate in the intracellular. Formate:tetrahydrofolate ligase (ADP-forming) (EC 3.5.4.9, 6.3.4.3), encoded by purN [CKO_00289] or purT [CKO_01117] or purH [CKO_02983]. KEGG R00943.
- H2O + (6R)-5,10-methenyltetrahydrofolate ⇌ H(+) + 10-formyltetrahydrofolate(2-) in the intracellular. 5,10-Methenyltetrahydrofolate 5-hydrolase (decyclizing) (EC 3.5.4.9, 6.3.4.3), encoded by folD [CKO_02629] or MetaCyc_GJ8L_2622_MONOMER. KEGG R01655.
- (6S)-5,6,7,8-tetrahydrofolate + N-formylmethionyl-tRNA(fMet) ⇌ 10-formyltetrahydrofolate(2-) + Met-tRNA(Met) in the intracellular. 10-Formyltetrahydrofolate:L-methionyl-tRNA N-formyltransferase (EC 2.1.2.9), encoded by fmt [CKO_04700]. KEGG R03940.
- H2O + N(1)-(5-phospho-D-ribosyl)glycinamide(1-) + (6R)-5,10-methenyltetrahydrofolate ⇌ 2 H(+) + N(2)-formyl-N(1)-(5-phospho-D-ribosyl)glycinamide(2-) + (6S)-5,6,7,8-tetrahydrofolate in the intracellular. R04326 (EC 2.1.2.2), encoded by purN [CKO_00289] or purT [CKO_01117]. KEGG R04326.
- 2 H(+) + 2 NADH(2-) + folate ⇌ (6S)-5,6,7,8-tetrahydrofolate + 2 NAD(+) in the intracellular. 5,6,7,8-tetrahydrofolate:NAD+ oxidoreductase (EC 1.5.1.3), encoded by folA [CKO_03333]. KEGG R00937.
- (6R)-5,10-methylenetetrahydrofolate + NAD(+) ⇌ NADH(2-) + (6R)-5,10-methenyltetrahydrofolate in the intracellular. 5,10-methylenetetrahydrofolate:NAD+ oxidoreductase (EC 1.5.1.15, 1.5.1.5), encoded by folD [CKO_02629] or MetaCyc_GJ8L_2622_MONOMER. KEGG R01218.
- (6R)-5,10-methylenetetrahydrofolate + NADP(+) ⇌ (6R)-5,10-methenyltetrahydrofolate + NADPH in the intracellular. 5,10-methylenetetrahydrofolate:NADP+ oxidoreductase (EC 1.5.1.5), encoded by folD [CKO_02629] or MetaCyc_GJ8L_2622_MONOMER. KEGG R01220.
- H(+) + ATP + 5-Formyltetrahydrofolate ⇌ H(+) + (6R)-5,10-methenyltetrahydrofolate + ADP + phosphate in the intracellular. 5-Formyltetrahydrofolate cyclo-ligase (ADP-forming) (EC 6.3.3.2), encoded by CKO_RS18250 [CKO_04277]. KEGG R02301.
- H2O + (6R)-5,10-methenyltetrahydrofolate ⇌ H(+) + 5-Formyltetrahydrofolate in the intracellular. S-Aminomethyldihydrolipoylprotein:(6S)-tetrahydrofolate aminomethyltransferase (ammonia-forming) (EC 2.1.2.10), encoded by gcvT [CKO_04269]. KEGG R02300.
- 2 H(+) + 2 NADPH + folate ⇌ 2 NADP(+) + (6S)-5,6,7,8-tetrahydrofolate in the intracellular. 5,6,7,8-tetrahydrofolate:NADP+ oxidoreductase (EC 1.5.1.3), encoded by folA [CKO_03333]. KEGG R00940.
- L-glutamate + 5-formimidoyltetrahydrofolate(2-) ⇌ N-formimidoyl-L-glutamate(1-) + (6S)-5,6,7,8-tetrahydrofolate in the intracellular. 5-Formiminotetrahydrofolate:L-glutamate N-formiminotransferase (EC 2.1.2.5, 4.3.1.4), encoded by hutG [CKO_02359]. KEGG R02287.
- D-alanine zwitterion + (6R)-5,10-methylenetetrahydrofolate + H2O ⇌ 2-methylserine zwitterion + (6S)-5,6,7,8-tetrahydrofolate in the intracellular. 5,10-Methylenetetrahydrofolate:D-alanine 2-hydroxymethyltransferase (EC 2.1.2.7), encoded by glyA [CKO_00237] or gcvT [CKO_04269]. KEGG R01225.

Subsystem: One carbon pool by folate